Path2Models BMID000000142426: Carbon fixation in photosynthetic organisms
Organism: Staphylococcus aureus (strain JKD6008)
15 reactions and 14 genes.
The model assigns no subsystems; reactions are grouped by the KEGG pathway of their KEGG reaction, so a group may be only a fragment of its pathway. Arrows are two-way because the pipeline did not curate directions.

1. D-fructose-1,6-bisphosphate D-glyceraldehyde-3-phosphate-lyase (glycerone-phosphate-forming) (MNXR2184_i), EC 4.1.2.13
   D-fructofuranose 1,6-bisphosphate(4-) <-> D-glyceraldehyde 3-phosphate + glycerone phosphate  (intracellular)
   Genes: SAA6008_02163 or SAA6008_02663

2. D-glyceraldehyde-3-phosphate:NAD+ oxidoreductase (phosphorylating) (MNXR2549_i), EC 1.2.1.12, 1.2.1.13, 1.2.1.59
   H(+) + NADH(2-) + 3-phosphonato-D-glyceroyl phosphate(4-) <-> D-glyceraldehyde 3-phosphate + NAD(+) + phosphate  (intracellular)
   Genes: SAA6008_00787 or SAA6008_01654

3. D-glyceraldehyde-3-phosphate aldose-ketose-isomerase (MNXR5115_i), EC 5.3.1.1
   glycerone phosphate <-> D-glyceraldehyde 3-phosphate  (intracellular)
   Genes: SAA6008_00789

4. Sedoheptulose-7-phosphate:D-glyceraldehyde-3-phosphate glycolaldehyde transferase (MNXR56324_i), EC 2.2.1.1
   sedoheptulose 7-phosphate(2-) + D-glyceraldehyde 3-phosphate <-> D-xylulose 5-phosphate(2-) + D-ribose 5-phosphate  (intracellular)
   Genes: SAA6008_01308

5. D-ribose-5-phosphate aldose-ketose-isomerase (MNXR55894_i), EC 5.3.1.20, 5.3.1.6
   D-ribulose 5-phosphate(2-) <-> D-ribose 5-phosphate  (intracellular)
   Genes: SAA6008_02374

6. D-Ribulose-5-phosphate 3-epimerase (MNXR4653_i), EC 5.1.3.1
   D-xylulose 5-phosphate(2-) <-> D-ribulose 5-phosphate(2-)  (intracellular)
   Genes: SAA6008_01177

7. D-Fructose 6-phosphate:D-glyceraldehyde-3-phosphate glycolaldehyde transferase (MNXR35646_i), EC 2.2.1.1
   D-xylulose 5-phosphate(2-) + D-erythrose 4-phosphate(2-) <-> D-glyceraldehyde 3-phosphate + beta-D-fructofuranose 6-phosphate(2-)  (intracellular)
   Genes: SAA6008_01308

8. D-glyceraldehyde-3-phosphate:NADP+ oxidoreductase (phosphorylating) (MNXR2550_i), EC 1.2.1.13, 1.2.1.59
   H(+) + 3-phosphonato-D-glyceroyl phosphate(4-) + NADPH <-> NADP(+) + D-glyceraldehyde 3-phosphate + phosphate  (intracellular)
   Genes: SAA6008_00787 or SAA6008_01654

9. D-Fructose-1,6-bisphosphate 1-phosphohydrolase (MNXR39683_i), EC 3.1.3.11
   H2O + D-fructofuranose 1,6-bisphosphate(4-) <-> beta-D-fructofuranose 6-phosphate(2-) + phosphate  (intracellular)
   Genes: SAA6008_01667

10. (S)-malate:NAD+ oxidoreductase (decarboxylating) (MNXR3470_i), EC 1.1.1.38, 1.1.1.39, 1.1.1.40, 4.1.1.3
   NAD(+) + (S)-malate <-> NADH(2-) + CO(2) + pyruvate  (intracellular)
   Genes: SAA6008_01670

11. ATP:oxaloacetate carboxy-lyase (transphosphorylating;phosphoenolpyruvate-forming) (MNXR4383_i), EC 4.1.1.49
   CO(2) + ADP + phosphoenolpyruvate <-> ATP + oxaloacetate  (intracellular)
   Genes: SAA6008_01766

12. phosphate:oxaloacetate carboxy-lyase (adding phosphate;phosphoenolpyruvate-forming) (MNXR4381_i), EC 4.1.1.31
   H(+) + oxaloacetate + phosphate <-> CO(2) + H2O + phosphoenolpyruvate  (intracellular)
   Genes: SAA6008_01766

13. L-Alanine:2-oxoglutarate aminotransferase (MNXR32635_i), EC 2.6.1.2
   pyruvate + L-glutamate <-> 2-oxoglutarate + L-alanine zwitterion  (intracellular)
   Genes: SAA6008_01407 or SAA6008_01677

14. Sedoheptulose 1,7-bisphosphate D-glyceraldehyde-3-phosphate-lyase (MNXR2186_i), EC 4.1.2.-, 4.1.2.13
   D-erythrose 4-phosphate(2-) + glycerone phosphate <-> sedoheptulose 1,7-bisphosphate(4-)  (intracellular)
   Genes: SAA6008_02163 or SAA6008_02663

15. ATP:3-phospho-D-glycerate 1-phosphotransferase (MNXR4189_i), EC 2.7.2.3
   3-phosphonato-D-glyceroyl phosphate(4-) + ADP <-> 3-phospho-D-glycerate + ATP  (intracellular)
   Genes: SAA6008_00788

Genes: SAA6008_02163, SAA6008_02663, SAA6008_00787, SAA6008_01654, SAA6008_00789, SAA6008_00788, SAA6008_01766, SAA6008_01308, SAA6008_02374, SAA6008_01177, SAA6008_01670, SAA6008_01667, SAA6008_01407, SAA6008_01677